One subsystem of blankName (saracardoso/Metabolic_Models), a genome-scale metabolic model of Homo sapiens: 21 reactions and 474 genes.

- cocaine + H2O => benzoate + ecgonine-methyl ester + H+ in the cytosol. MAR08643 (EC 3.1.1.1, 3.1.1.84, 3.1.1.56), encoded by CES5A or CES3 or CES2 or CES1. KEGG R06728; MetaNetX MNXR110488. Closed in the default model.
- cocaine + H2O => benzoate + ecgonine-methyl ester + H+ in the endoplasmic reticulum. MAR08645 (EC 3.1.1.84), encoded by CES2. KEGG R06728; MetaNetX MNXR96850.
- H2O + isomaltose => 2 glucose in the extracellular. MAR09465 (EC 3.2.1.10), encoded by SI. PMID 17194452. KEGG R01718; MetaNetX MNXR101625, MNXR107140. Closed in the default model.
- hippurate + SAM => H+ + O-methylhippurate + SAH in the cytosol. MAR09474 (EC 2.1.1.6), encoded by COMT or LRRC51 or TOMT. PMID 4436409. MetaNetX MNXR103614.
- 2 H2O + kinetensin => kinetensin 1-3 + kinetensin 4-8 + leucine in the extracellular. MAR09483 (EC 3.4.21.59), encoded by TPSD1 or TPSAB1 or TPSB2. PMID 1800960. Closed in the default model.
- GTP + L-hydroxylysine <=> GDP + 5-Phosphonooxy-L-lysine in the cytosol. MAR09801 (EC 2.7.1.81), encoded by HYKK. KEGG R03378; MetaNetX MNXR100675.
- H2O + 5-Phosphonooxy-L-lysine => 2-aminoadipate 6-semialdehyde + H+ + NH3 + Pi in the cytosol. MAR09807 (EC 4.2.3.134), encoded by PHYKPL. KEGG R10270; MetaNetX MNXR95619.
- H2O + lactose-6-phosphate => lactose + Pi in the extracellular. MAR09556 (EC 3.2.1.23), encoded by LCT and GLB1L and GLB1 and TMPPE. PMID 3109378. KEGG R01679; MetaNetX MNXR105332.
- H2O + retinyl palmitate => H+ + palmitate + retinol in the extracellular. MAR09561, encoded by CLPS. PMID 10769148, 8017323. KEGG R02368; MetaNetX MNXR125123.
- gamma-glutamyl-beta-cyanoalanine + H2O => glutamate + H+ + L-3-cyanoalanine in the extracellular. MAR09571 (EC 2.3.2.2), encoded by GGT5 or GGT1 or GGTLC2 or GGT7 or GGT2P or GGT6 or GGTLC3. PMID 1968061. KEGG R03970; MetaNetX MNXR105361. Closed in the default model.
- glutamate + 2 H+ + L-3-cyanoalanine => CO2 + gamma-glutamyl-3-aminopropiononitrile + H2O in the extracellular. MAR09572 (EC 2.3.2.2), encoded by GGT5 or GGT1 or GGTLC2 or GGT7 or GGT2P or GGT6 or GGTLC3. PMID 1968061. KEGG R03971; MetaNetX MNXR105362, MNXR108560. Closed in the default model.
- ATP + 2 D-alanine => ADP + H+ + Pi + D-alanyl-D-alanine in the cytosol. Formation of Alanylalanine (EC 6.3.2.4), no gene assigned. Rhea 11225, 11224; KEGG R01150; MetaNetX MNXR95678. Closed in the default model.
- H2O + D-alanyl-D-alanine => 2 alanine in the cytosol. Hydrolysis of Alanylalanine, encoded by CNDP2 or CNDP1. PMID 6993048, 4652039, 4919261, 20178671, 12473676. MetaNetX MNXR95674. Closed in the default model.
- 2 [phosphorylase B] + 4 ATP => [phosphorylase A] + 4 ADP in the cytosol. MAR09488 (EC 2.7.11.19), encoded by (PHKA1 and PHKB and PHKG1) or PHKA2 or CALM2 or PHKG2 or CALM3 or CALM1. KEGG R00076; MetaNetX MNXR106377.
- [phosphorylase A] + 4 H2O => 2 [phosphorylase B] + 4 H+ + 4 Pi in the cytosol. MAR09489 (EC 3.1.3.17), no gene assigned. KEGG R00077; MetaNetX MNXR106378.
- MAM00190c + ATP => [myosin light chain]-phosphate + ADP in the cytosol. MAR09493 (EC 2.7.11.18), encoded by MYLK or MYLK2 or OBSL1 or MYLK3 or MYLK4. KEGG R03150; MetaNetX MNXR107985. Closed in the default model.
- [myosin light chain]-phosphate + H2O => MAM00190c + H+ + Pi in the cytosol. MAR09494 (EC 3.1.3.53), no gene assigned. KEGG R03151; MetaNetX MNXR107986. Closed in the default model.
- [pyruvate dehydrogenase (acetyl transferring)]-phosphate + H2O => [pyruvate dehydrogenase (acetyl transferring)] + Pi in the cytosol. MAR09516 (EC 3.1.3.43), encoded by PDP1 or PDP2. KEGG R03450; MetaNetX MNXR108180.
- [pyruvate dehydrogenase (acetyl transferring)] + ATP => [pyruvate dehydrogenase (acetyl transferring)]-phosphate + ADP + H+ in the cytosol. MAR09517 (EC 2.7.11.2), encoded by PDK4 or PDK2 or PDK3 or PDK1. KEGG R03449; MetaNetX MNXR108179.
- [protein] + ATP => ADP + phosphoprotein in the cytosol. MAR09577 (EC 2.7.11.1, 2.7.11.8, 2.7.11.9, 2.7.11.10, 2.7.11.11, 2.7.11.12, 2.7.11.13, 2.7.11.17, 2.7.11.21, 2.7.11.22, 2.7.11.24, 2.7.11.25, 2.7.11.30, 2.7.12.1, 2.7.12.2), encoded by (TGFBR1 and TGFBR2) or (IKBKB and CHUK) or (TRPM7 and TRPM6) or (CSNK2A2 and CSNK2A1) or (CDK8 and CDK19) or (RAF1 and BRAF) or CAMKK1 or PRKAR2B or MAP3K14 or MAP3K9 or CDKL3 or MARK4 or CDKL5 or CAMK1G or CDK11A or DYRK4 or MAP4K3 or MAP4K5 or CLK1 or PRKCH or VRK2 or MAP2K3 or DAPK2 or TRIO or MAPK9 or EIF2AK2 or CDK14 or CAMK2B or RIOK2 or CDK17 or WNK1 or HIPK2 or PKN2 or MAP2K4 or SLK or PRKCQ or CDK13 or PRKCZ or ROCK1 or MAST4 or MAPK6 or TESK2 or CSNK2A2 or CAMK2A or MAP4K4 or RPS6KA2 or MYO3B or PRKACA or RPS6KA6 or SPEG or MARK2 or STK10 or MAP3K13 or NUAK1 or MARK3 or MAP2K7 or PAK3 or ARAF or MKNK1 or MOK or STK17B or ULK2 or MAP3K4 or MAST2 or EIF2AK1 or NLK or AURKA or MAPKAPK5 or IRAK3 or MAP3K20 or MAP3K1 or MYO3A or SRPK1 or CDC7 or MAST3 or MKNK2 or MAPK1 or CDKL1 or VRK1 or RPS6KA5 or SGK2 or STK4 or CSNK2A1 or PAK5 or RIOK3 or PIM2 or CDK16 or STK24 or MAPK3 or SGK3 or RIPK2 or STK3 or MAP4K1 or DMPK or VRK3 or AURKC or DYRK1B or AKT2 or PRKD2 or MAST1 or CDK6 or PRKAG2 or LIMK1 or TESK1 or MAPK8 or BMPR1A or MAP3K8 or RPS6KB1 or PRKAR1A or MAP2K6 or MAPK10 or HIPK3 or CAMKK2 or MAK or MAPK14 or STK38 or CILK1 or PRP4K or TTK or CERT1 or CLK4 or CSNK1A1 or PRKAR2A or NEK11 or MAPKAPK3 or ACVR2B or NEK4 or ACVR1 or STK16 or PASK or STK25 or PRKD3 or AAK1 or MARK1 or AKT3 or CDK18 or NEK2 or RPS6KA1 or STK11 or SGK1 or NEK6 or NEK9 or MASTL or ACVR2A or CIT or PKN1 or CDK2 or ACVR1C or RIOK1 or GTF2F1 or STK35 or WNK4 or PRKCG or MAP2K2 or DYRK2 or PKMYT1 or EIF2AK4 or RIPK3 or PRKCSH or STK33 or PAK4 or MAP3K10 or PNCK or LATS1 or PRKAB2 or PRKAA1 or DSTYK or DCLK1 or CSNK1G2 or CDK7 or IRAK2 or CAMK1 or ROCK2 or ERN2 or STK26 or TAOK3 or SRPK2 or MAP3K7 or AMHR2 or CDK4 or ACVR1B or NEK3 or RPS6KC1 or CDK9 or PIM1 or RIPK1 or NEK1 or MAP2K5 or PAK6 or CDK15 or PRKG2 or BMPR1B or BMP2K or CDKL2 or ACVRL1 or MAP3K12 or TSSK4 or ULK3 or PDPK1 or MINK1 or CSNK1D or MAPK4 or HUNK or AKT1 or PLK4 or MAP3K6 or PRKACB or DYRK3 or MAP3K21 or CDC42BPA or CAMK2D or PLK2 or MYLK4 or TLK2 or CASK or TAF1 or PSKH2 or CAMK2G or PAK1 or ATM or CHEK1 or TAOK2 or LATS2 or CSNK1G3 or NEK7 or UHMK1 or CAMK4 or STK32B or PRKCA or LRRK1 or TNIK or TTN or CDK20 or MAPK13 or BUB1B or SMG1 or DYRK1A or PINK1 or PSKH1 or KALRN or PKN3 or BRSK1 or TAOK1 or SIK3 or NEK8 or RPS6KA4 or PRKAA2 or TSSK3 or MAPKAPK2 or HIPK1 or STK36 or NUAK2 or PRKCI or SNRK or PRKCD or STK17A or CDK5 or FASTK or PRKACG or WNK2 or MELK or STK32C or ILK or WEE1 or MAPK7 or PRKCB or PLK1 or CDK12 or DAPK3 or ULK4 or MAP4K2 or PBK or MLKL or MAP2K1 or CSNK1G1 or STK32A or BUB1 or MAP3K2 or SIK2 or CDK1 or DCLK2 or PRKCE or CDC42BPG or EIF2AK3 or TP53RK or MOS or OXSR1 or MAP3K11 or PLK3 or BRSK2 or ATR or RPS6KB2 or CLK2 or ULK1 or RPS6KA3 or TSSK6 or ERN1 or GAK or AURKB or CLK3 or CSNK1A1L or PAK2 or MAP3K15 or MAPK15 or LMTK1 or LIMK2 or CAMK1D or RIPK4 or TBK1 or CHEK2 or PRKX or IRAK1 or PRKD1 or SRPK3 or CDK10 or MAPK11 or PRKG1 or BCR or MAPK12 or PRKAR1B or SBK1 or LRRK2 or STK31 or PIK3R4 or WNK3 or DAPK1 or NEK5 or MAP3K5 or IRAK4 or PIM3 or TLK1 or STK39 or CDC42BPB or MAP3K3 or BMPR2 or WHR1 or CSNK2B or CDKL4 or TSSK2 or STK38L or TSSK1B or CSNK1E or WEE2 or CDK11B or CDK3 or PRKDC or IKBKE. KEGG R00162; MetaNetX MNXR106414. Closed in the default model.
- H2O + phosphoprotein => [protein] + H+ + Pi in the cytosol. MAR09578 (EC 3.1.3.16), encoded by (PPP3CA and PPP3R1) or (PPP2R1A and PPP2CA) or (PPP2CB and PPP2R1A and PPP2R2A) or PPP5C or PHLPP2 or CTDP1 or PPP2R3A or PPP2R2C or DUSP13B or DUSP12 or PHLPP1 or SSH1 or PPEF1 or PPM1F or CDKN3 or PPM1A or PPP3CB or DUSP3 or PTPMT1 or DUSP16 or EPM2A or DUSP22 or PPM1G or PPP6C or PPP1R3C or DUSP1 or DUSP4 or PPP3CC or RPAP2 or STYXL1 or DUSP9 or PPP1R1B or ILKAP or DUSP26 or PPP1R1A or PPP2R1B or PPM1B or DUSP5 or DUSP6 or SSH2 or DUSP10 or DUSP11 or CTDSP1 or CTDSPL or DUSP15 or PPP4C or PPP1R3A or PPEF2 or PPP2R2B or DUSP2 or DUSP23 or SSU72 or DUSP19 or PPM1K or DUSP7 or PPM1M or UBLCP1 or DUSP18 or PPP2R3B or PPM1D or PPP1CA or SSH3 or PPM1E or CTDSP2 or PPP1R2 or DUSP8 or PPP1CC or PPP3R2 or DUSP28 or DUSP29 or DUSP21 or STYXL2 or PPP1CB or PGAM5 or DUSP14. KEGG R00164; MetaNetX MNXR106415. Closed in the default model.

Subsystem: Isolated